Propanoate metabolism - Corynebacterium pseudotuberculosis 1/06-A
KEGG pathway cod00640
Organism: Corynebacterium pseudotuberculosis 1/06-A (Prokaryotes > Bacteria > Actinomycetota > Corynebacterium)
Projected from a reference pathway through KEGG orthologs, so not all of it need apply to this organism.
Class: Metabolism > Carbohydrate metabolism

## Propanoyl-CoA metabolism, propanoyl-CoA => succinyl-CoA (module M00741, complete in this genome)
Step 1: Propanoyl-CoA => (S)-Methylmalonyl-CoA. ATP + Propanoyl-CoA + HCO3- <=> ADP + Orthophosphate + (S)-Methylmalonyl-CoA (R01859, EC 6.4.1.3). Catalysed by acetyl-CoA/propionyl-CoA/long-chain acyl-CoA carboxylase, biotin carboxylase, biotin carboxyl carrier protein: accBC (Cp106_0467); propionyl-CoA/long-chain acyl-CoA carboxylase carboxyl transferase subunit: pccB1 (Cp106_0477); acyl-CoA carboxylase epsilon subunit: Cp106_0476.
Step 2: (S)-Methylmalonyl-CoA <=> (R)-Methylmalonyl-CoA. (R)-Methylmalonyl-CoA <=> (S)-Methylmalonyl-CoA (R02765, EC 5.1.99.1). Catalysed by methylmalonyl-CoA/ethylmalonyl-CoA epimerase: Cp106_0837.
Step 3: (R)-Methylmalonyl-CoA <=> Succinyl-CoA (R00833, EC 5.4.99.2). Catalysed by methylmalonyl-CoA mutase: sbm (Cp106_1048), mutA (Cp106_1049).

## Further reactions
  (Z)-But-2-ene-1,2,3-tricarboxylate <=> (2S,3R)-3-Hydroxybutane-1,2,3-tricarboxylate. (2S,3R)-3-Hydroxybutane-1,2,3-tricarboxylate <=> (Z)-But-2-ene-1,2,3-tricarboxylate + H2O (R04425, EC 4.2.1.99). Catalysed by aconitate hydratase A / 2-methylisocitrate dehydratase: acnA (Cp106_1059).
  Propanoyl phosphate <=> Propanoyl-CoA. Propanoyl-CoA + Orthophosphate <=> Propanoyl phosphate + CoA (R00921, EC 2.3.1.8). Catalysed by phosphate acetyltransferase: eutD (Cp106_1792).
  2-Oxobutanoate <=> Propanoyl-CoA. 2-Oxobutanoate + CoA <=> Propanoyl-CoA + Formate (R06987, EC 2.3.1.54). Catalysed by formate C-acetyltransferase: pflB (Cp106_0245).
  Enzyme N6-(dihydrolipoyl)lysine => Enzyme N6-(lipoyl)lysine. Enzyme N6-(dihydrolipoyl)lysine + NAD+ <=> Enzyme N6-(lipoyl)lysine + NADH + H+ (R07618, EC 1.8.1.4). Catalysed by dihydrolipoyl dehydrogenase: lpd (Cp106_0234).
  Propanoate <=> Propanoyl phosphate. ATP + Propanoate <=> ADP + Propanoyl phosphate (R01353, EC 2.7.2.1). Catalysed by acetate kinase: ackA (Cp106_1791).
  Propenoyl-CoA => Propanoyl-CoA. Propanoyl-CoA + NADP+ <=> Propenoyl-CoA + NADPH + H+ (R00919, EC 1.3.1.-). Catalysed by acrylyl-CoA reductase (NADPH): mas (Cp106_1591).
  Acetyl-CoA => Malonyl-CoA. ATP + Acetyl-CoA + HCO3- <=> ADP + Orthophosphate + Malonyl-CoA (R00742, EC 6.4.1.2). Catalysed by acetyl-CoA/propionyl-CoA/long-chain acyl-CoA carboxylase, biotin carboxylase, biotin carboxyl carrier protein: accBC.
  Malonyl-CoA <=> Acetyl-CoA. Malonyl-CoA + Pyruvate <=> Acetyl-CoA + Oxaloacetate (R00353, EC 2.1.3.1). Catalysed by methylmalonyl-CoA carboxyltransferase 5S subunit: Cp106_0552; methylmalonyl-CoA carboxyltransferase 12S subunit: Cp106_0553, Cp106_0554; methylmalonyl-CoA carboxyltransferase 1.3S subunit: Cp106_0555.
  (S)-Methylmalonyl-CoA <=> Propanoyl-CoA. (S)-Methylmalonyl-CoA + Pyruvate <=> Propanoyl-CoA + Oxaloacetate (R00930, EC 2.1.3.1). Catalysed by methylmalonyl-CoA carboxyltransferase 5S subunit: Cp106_0552.
  2-Hydroxybutanoic acid <=> 2-Oxobutanoate. 2-Hydroxybutanoic acid + NAD+ <=> 2-Oxobutanoate + NADH + H+ (R01000, EC 1.1.1.27). Catalysed by L-lactate dehydrogenase: ldh (Cp106_0295), ldh (Cp106_1948).

## Modules complete in this genome
  Propanoyl-CoA metabolism, propanoyl-CoA => succinyl-CoA (M00741)
